Gut microbiome atlas model msp_0277: Folate biosynthesis
Organism: [Eubacterium] sp. CAG:251 / [Clostridium] sp. A254.MGS-251 (metagenomic species pangenome msp_0277)
11 reactions.
The model file names no subsystems; reactions are grouped by the subsystem or pathway that their identifiers have in BiGG, VMH, KEGG or MetaCyc, so a group may be only a fragment of its pathway.

- H2O + GTP => Formamidopyrimidine nucleoside triphosphate in the cytosol. GTP 7,8-8,9-dihydrolase (EC 3.5.4.16), no gene assigned.
- H2O + Formamidopyrimidine nucleoside triphosphate <=> Formate + H+ + 2,5-Diaminopyrimidine nucleoside triphosphate in the cytosol. Formamidopyrimidine nucleoside triphosphate 7,8-8,9-dihydrolase (EC 3.5.4.16), no gene assigned.
- 2,5-Diaminopyrimidine nucleoside triphosphate <=> 2,5-Diamino-6-(5'-triphosphoryl-3',4'-trihydroxy-2'-oxopentyl)- amino-4-oxopyrimidine in the cytosol. GTP 7,8-8,9-dihydrolase (EC 3.5.4.16, 6.-.-.-), no gene assigned.
- 2,5-Diamino-6-(5'-triphosphoryl-3',4'-trihydroxy-2'-oxopentyl)- amino-4-oxopyrimidine => H2O + 7,8-Dihydroneopterin 3'-triphosphate in the cytosol. 2-Amino-4-hydroxy-6-(erythro-1,2,3-trihydroxypropyl) (EC 3.5.4.16), no gene assigned.
- 3 H2O + 7,8-Dihydroneopterin 3'-triphosphate => 3 Phosphate + 3 H+ + Dihydroneopterin in the cytosol. 2-Amino-4-hydroxy-6-(erythro-1,2,3-trihydroxypropyl) (EC 3.1.3.1), no gene assigned.
- Dihydroneopterin <=> Glycolaldehyde + 6-hydroxymethyl dihydropterin in the cytosol. 2-Amino-4-hydroxy-6-(D-erythro-1,2,3-trihydroxypropyl)-7,8- (EC 4.1.2.25), no gene assigned.
- ABEE + 6-hydroxymethyl dihydropterin => H2O + Dihydropteroate in the cytosol. 2-Amino-4-hydroxy-6-hydroxymethyl-7,8-dihydropteridine:4- (EC 2.5.1.15), no gene assigned.
- ATP + L-Glutamate + Dihydropteroate => ADP + Phosphate + H+ + Dihydrofolate in the cytosol. 7,8-dihydropteroate:L-glutamate ligase (ADP-forming) (EC 6.3.2.12, 6.3.2.17), no gene assigned.
- ATP + 6-hydroxymethyl dihydropterin => AMP + 2-Amino-4-hydroxy-6-hydroxymethyl-7-8-dihydropteridinediphosphate in the cytosol. ATP:2-amino-4-hydroxy-6-hydroxymethyl-7,8-dihydropteridine (EC 2.7.6.3), no gene assigned.
- ABEE + 2-Amino-4-hydroxy-6-hydroxymethyl-7-8-dihydropteridinediphosphate => PPi + Dihydropteroate in the cytosol. 2-Amino-4-hydroxy-6-hydroxymethyl-7,8-dihydropteridine- (EC 2.5.1.15), no gene assigned.
- ATP + L-Glutamate + Tetrahydrofolate => ADP + Phosphate + H+ + THF-L-glutamate in the cytosol. Tetrahydrofolate:L-glutamate gamma-ligase (ADP-forming) (EC 6.3.2.17), no gene assigned.